# Cardiolipin Biosynthesis CL(22:5(7Z,10Z,13Z,16Z,19Z)/22:5(4Z,7Z,10Z,13Z,16Z)/14:0/16:0) (SMP0254246)

Organism: Homo sapiens
Category: Metabolite Pathway / Metabolic

## Reactions among these elements
1. Dihydroxyacetone phosphate + NADH => Glycerol 3-phosphate + NAD; catalysed by Glycerol-3-phosphate dehydrogenase [NAD(+)], cytoplasmic (GPD1)
2. Clupanodonoyl-CoA + Glycerol 3-phosphate => Coenzyme A + LysoPA(22:5(7Z,10Z,13Z,16Z,19Z)/0:0); catalysed by Glycerol-3-phosphate acyltransferase (GPAM)
3. LysoPA(22:5(7Z,10Z,13Z,16Z,19Z)/0:0) + Osbondoyl-CoA => PA(22:5(7Z,10Z,13Z,16Z,19Z)/22:5(4Z,7Z,10Z,13Z,16Z)) + Coenzyme A; catalysed by 1-Acyl-sn-glycerol-3-phosphate acyltransferase epsilon (AGPAT5)
4. Cytidine triphosphate + PA(22:5(7Z,10Z,13Z,16Z,19Z)/22:5(4Z,7Z,10Z,13Z,16Z)) => Pyrophosphate + CDP-DG(22:5(7Z,10Z,13Z,16Z,19Z)/22:5(4Z,7Z,10Z,13Z,16Z)); catalysed by Phosphatidate cytidylyltransferase 2 (CDS2)
5. CDP-DG(22:5(7Z,10Z,13Z,16Z,19Z)/22:5(4Z,7Z,10Z,13Z,16Z)) + Glycerol 3-phosphate => PGP(22:5(7Z,10Z,13Z,16Z,19Z)/22:5(4Z,7Z,10Z,13Z,16Z)) + Cytidine monophosphate; catalysed by CDP-diacylglycerol--glycerol-3-phosphate 3-phosphatidyltransferase, mitochondrial (PGS1)

## Proteins
Glycerol-3-phosphate dehydrogenase [NAD(+)], cytoplasmic (GPD1, P21695); 1-Acyl-sn-glycerol-3-phosphate acyltransferase epsilon (AGPAT5, Q9NUQ2); Phosphatidate cytidylyltransferase 2 (CDS2, O95674); CDP-diacylglycerol--glycerol-3-phosphate 3-phosphatidyltransferase, mitochondrial (PGS1, Q32NB8); Phosphatidylglycerophosphatase and protein-tyrosine phosphatase 1 (PTPMT1, Q8WUK0); Cardiolipin synthase (CRLS1, Q9UJA2); Glycerol-3-phosphate acyltransferase

## Genes in the diagram
GPAM

## Metabolites
CDP-DG(14:0/16:0); CDP-DG(22:5(7Z,10Z,13Z,16Z,19Z)/22:5(4Z,7Z,10Z,13Z,16Z)); Clupanodonoyl-CoA; Coenzyme A; Cytidine monophosphate; Cytidine triphosphate; Dihydroxyacetone phosphate; Glycerol 3-phosphate; Hydrogen Ion; LysoPA(22:5(7Z,10Z,13Z,16Z,19Z)/0:0); NAD; NADH; Osbondoyl-CoA; PA(22:5(7Z,10Z,13Z,16Z,19Z)/22:5(4Z,7Z,10Z,13Z,16Z)); PG(16:0/16:0); PGP(22:5(7Z,10Z,13Z,16Z,19Z)/22:5(4Z,7Z,10Z,13Z,16Z)); Phosphate; Pyrophosphate; Water

## Description
Cardiolipin (CL) is an important component of the inner mitochondrial membrane where it constitutes about 20% of the total lipid composition. It is essential for the optimal function of numerous enzymes that are involved in mitochondrial energy metabolism (Wikipedia). Cardiolipin biosynthesis occurs mainly in the mitochondria, but there also exists an alternative synthesis route for CDP-diacylglycerol that takes place in the endoplasmic reticulum. This second route may supplement this pathway. All membrane-localized enzymes are coloured dark green in the image. First, dihydroxyacetone phosphate (or glycerone phosphate) from glycolysis is used by the cytosolic enzyme glycerol-3-phosphate dehydrogenase [NAD(+)] to synthesize sn-glycerol 3-phosphate. Second, the mitochondrial outer membrane enzyme glycerol-3-phosphate acyltransferase esterifies an acyl-group to the sn-1 position of sn-glycerol 3-phosphate to form 1-acyl-sn-glycerol 3-phosphate (lysophosphatidic acid or LPA). Third, the enzyme 1-acyl-sn-glycerol-3-phosphate acyltransferase converts LPA into phosphatidic acid (PA or 1,2-diacyl-sn-glycerol 3-phosphate) by esterifying an acyl-group to the sn-2 position of the glycerol backbone. PA is then transferred to the inner mitochondrial membrane to continue cardiolipin synthesis. Fourth, magnesium-dependent phosphatidate cytidylyltransferase catalyzes the conversion of PA into CDP-diacylglycerol. Fifth, CDP-diacylglycerol--glycerol-3-phosphate 3-phosphatidyltransferase synthesizes phosphatidylglycerophosphate (PGP). Sixth, phosphatidylglycerophosphatase and protein-tyrosine phosphatase dephosphorylates PGP to form phosphatidylglycerol (PG). Last, cardiolipin synthase catalyzes the synthesis of cardiolipin by transferring a phosphatidyl group from a second CDP-diacylglycerol to PG. It requires a divalent metal cation cofactor.

## References
PMID 16678169, PMID 21173190, PMID 22409430, PMID 16460752, PMID 24549054, PMID 7772607, PMID 14702039, PMID 17974005